Histidine metabolism in Corynebacterium urealyticum
Subsystem of 43771.9 (emmamglass/PATHGENN), a genome-scale metabolic model of Corynebacterium urealyticum. It holds 11 reactions and 15 genes.
The model file names no subsystems; reactions are grouped by the subsystem or pathway that their identifiers have in BiGG, VMH, KEGG or MetaCyc, so a group may be only a fragment of its pathway.
The model names genes by KEGG entries, such as cur:cu1035. These are probably homologs, not this organism's own genes.

reaction | equation | compartment | EC | gene rule | PMID
rxn19213_c: Phosphoribosyladenosine Triphosphate:Pyrophosphate Phosphoribosyltransferase | ATP + PRPP → PPi + H+ + Phosphoribosyl-ATP | cytosol | 2.4.2.17 | cur:cu1035 | -
rxn19898_c: Phosphoribosyl-Atp Pyrophosphatase | Phosphoribosyl-ATP + H2O → Phosphoribosyl-AMP + PPi + 2 H+ | cytosol | 3.6.1.31 | cur:cu1034 or vff:VITFI_CDS0187 | -
rxn30697_c: 1-(5-phospho-D-ribosyl)-AMP 1,6-hydrolase | H2O + Phosphoribosyl-AMP ⇌ phosphoribosylformiminoaicar-phosphate | cytosol | 3.5.4.19 | cur:cu1168 or vff:VITFI_CDS0187 | -
rxn20608_c: 1-(5-Phosphoribosyl)-5-[(5-Phosphoribosylamino)Methylideneamino]Imidazole-4-Carboxamide Ketol-Isomerase | phosphoribosylformiminoaicar-phosphate ⇌ phosphoribulosylformimino-AICAR-phosphate | cytosol | 5.3.1.16 | baml:BAM5036_3123 | -
rxn19830_c: GLUTAMIDOTRANS-RXN | phosphoribulosylformimino-AICAR-phosphate + L-Glutamine → D-erythro-imidazol-glycerol-phosphate + AICAR + L-Glutamate + H+ | cytosol | 2.4.2.-, 4.1.3.-, 4.3.2.10 | cur:cu1172 or saq:Sare_3418 or cur:cu1169 | -
rxn38148_c: 5-Amino-2-oxopentanoate:2-oxoglutarate aminotransferase | imidazole acetol-phosphate + L-Glutamate ⇌ L-histidinol-phosphate + 2-Oxoglutarate | cytosol | 2.6.1.9 | cur:cu1938 or cur:cu1175 | -
rxn30698_c: HISTIDPHOS-RXN | H2O + L-histidinol-phosphate → L-Histidinol + Phosphate | cytosol | 3.1.3.15 | ckp:ckrop_1443 or cur:cu1508 | -
rxn19896_c: Histidinol dehydrogenase | NAD + L-Histidinol ⇌ NADH + H+ + L-Histidinal | cytosol | 1.1.1.23 | cur:cu1176 | -
rxn19892_c: Histidinal dehydrogenase | L-Histidinal + H2O + NAD ⇌ L-Histidine + NADH + 2 H+ | cytosol | 1.1.1.23 | cur:cu1176 | -
rxn30708_c: D-erythro-1-(Imidazol-4-yl)glycerol 3-phosphate hydro-lyase | D-erythro-imidazol-glycerol-phosphate → H2O + imidazole acetol-phosphate | cytosol | 4.2.1.19 | cur:cu1174 | -
rxn01640_c: N-Formimino-L-glutamate iminohydrolase | N-Formimino-L-glutamate + H2O ⇌ N-Formyl-L-glutamate + NH3 | cytosol | 3.5.3.13 | mno:Mnod_1040 | -

Genes: cur:cu1938, cur:cu1175, ckp:ckrop_1443, cur:cu1508, cur:cu1034, vff:VITFI_CDS0187, cur:cu1035, cur:cu1172, saq:Sare_3418, cur:cu1169, mno:Mnod_1040, cur:cu1174, cur:cu1176, baml:BAM5036_3123, cur:cu1168